One subsystem of Gut microbiome atlas model msp_0598, a genome-scale metabolic model of Prevotella sp. CAG:1092 (metagenomic species pangenome msp_0598): 14 reactions.
The model file names no subsystems; reactions are grouped by the subsystem or pathway that their identifiers have in BiGG, VMH, KEGG or MetaCyc, so a group may be only a fragment of its pathway.

- H2O + GTP → Formamidopyrimidine nucleoside triphosphate in the cytosol. GTP 7,8-8,9-dihydrolase (EC 3.5.4.16), no gene assigned.
- H2O + Formamidopyrimidine nucleoside triphosphate ⇌ Formate + H+ + 2,5-Diaminopyrimidine nucleoside triphosphate in the cytosol. Formamidopyrimidine nucleoside triphosphate 7,8-8,9-dihydrolase (EC 3.5.4.16), no gene assigned.
- 2,5-Diaminopyrimidine nucleoside triphosphate ⇌ 2,5-Diamino-6-(5'-triphosphoryl-3',4'-trihydroxy-2'-oxopentyl)- amino-4-oxopyrimidine in the cytosol. GTP 7,8-8,9-dihydrolase (EC 3.5.4.16, 6.-.-.-), no gene assigned.
- 2,5-Diamino-6-(5'-triphosphoryl-3',4'-trihydroxy-2'-oxopentyl)- amino-4-oxopyrimidine → H2O + 7,8-Dihydroneopterin 3'-triphosphate in the cytosol. 2-Amino-4-hydroxy-6-(erythro-1,2,3-trihydroxypropyl) (EC 3.5.4.16), no gene assigned.
- 7,8-Dihydroneopterin 3'-triphosphate ⇌ H+ + Triphosphate + 6-Pyruvoyltetrahydropterin in the cytosol. 2-Amino-4-hydroxy-6-(erythro-1,2,3-trihydroxypropyl) (EC 4.2.3.12), no gene assigned.
- 3 H2O + 7,8-Dihydroneopterin 3'-triphosphate → 3 Phosphate + 3 H+ + Dihydroneopterin in the cytosol. 2-Amino-4-hydroxy-6-(erythro-1,2,3-trihydroxypropyl) (EC 3.1.3.1), no gene assigned.
- Dihydroneopterin ⇌ Glycolaldehyde + 6-hydroxymethyl dihydropterin in the cytosol. 2-Amino-4-hydroxy-6-(D-erythro-1,2,3-trihydroxypropyl)-7,8- (EC 4.1.2.25), no gene assigned.
- ABEE + 6-hydroxymethyl dihydropterin → H2O + Dihydropteroate in the cytosol. 2-Amino-4-hydroxy-6-hydroxymethyl-7,8-dihydropteridine:4- (EC 2.5.1.15), no gene assigned.
- ATP + L-Glutamate + Dihydropteroate → ADP + Phosphate + H+ + Dihydrofolate in the cytosol. 7,8-dihydropteroate:L-glutamate ligase (ADP-forming) (EC 6.3.2.12, 6.3.2.17), no gene assigned.
- ATP + 6-hydroxymethyl dihydropterin → AMP + 2-Amino-4-hydroxy-6-hydroxymethyl-7-8-dihydropteridinediphosphate in the cytosol. ATP:2-amino-4-hydroxy-6-hydroxymethyl-7,8-dihydropteridine (EC 2.7.6.3), no gene assigned.
- ABEE + 2-Amino-4-hydroxy-6-hydroxymethyl-7-8-dihydropteridinediphosphate → PPi + Dihydropteroate in the cytosol. 2-Amino-4-hydroxy-6-hydroxymethyl-7,8-dihydropteridine- (EC 2.5.1.15), no gene assigned.
- ATP + L-Glutamate + Tetrahydrofolate → ADP + Phosphate + H+ + THF-L-glutamate in the cytosol. Tetrahydrofolate:L-glutamate gamma-ligase (ADP-forming) (EC 6.3.2.17), no gene assigned.
- NADH + H+ + Dihydrobiopterin → NAD + Tetrahydrobiopterin in the cytosol. NADH:6,7-dihydropteridine oxidoreductase (EC 1.5.1.34), no gene assigned.
- NADPH + H+ + Dihydrobiopterin → NADP + Tetrahydrobiopterin in the cytosol. NADPH:6,7-dihydropteridine oxidoreductase (EC 1.5.1.34), no gene assigned.

Subsystem: Folate biosynthesis